Cardiolipin Biosynthesis CL(20:4(5Z,8Z,11Z,14Z)/22:6(4Z,7Z,10Z,13Z,16Z,19Z)/22:6(4Z,7Z,10Z,13Z,16Z,19Z)/22:6(4Z,7Z,10Z,13Z,16Z,19Z)) (SMP0095280, PW096301)

Organism: Rattus norvegicus
Category: Metabolic

Description
Cardiolipin (CL) is an important component of the inner mitochondrial membrane where it constitutes about 20% of the total lipid composition. It is essential for the optimal function of numerous enzymes that are involved in mitochondrial energy metabolism (Wikipedia). Cardiolipin biosynthesis occurs mainly in the mitochondria, but there also exists an alternative synthesis route for CDP-diacylglycerol that takes place in the endoplasmic reticulum. This second route may supplement this pathway. All membrane-localized enzymes are coloured dark green in the image. First, dihydroxyacetone phosphate (or glycerone phosphate) from glycolysis is used by the cytosolic enzyme glycerol-3-phosphate dehydrogenase [NAD(+)] to synthesize sn-glycerol 3-phosphate. Second, the mitochondrial outer membrane enzyme glycerol-3-phosphate acyltransferase esterifies an acyl-group to the sn-1 position of sn-glycerol 3-phosphate to form 1-acyl-sn-glycerol 3-phosphate (lysophosphatidic acid or LPA). Third, the enzyme 1-acyl-sn-glycerol-3-phosphate acyltransferase converts LPA into phosphatidic acid (PA or 1,2-diacyl-sn-glycerol 3-phosphate) by esterifying an acyl-group to the sn-2 position of the glycerol backbone. PA is then transferred to the inner mitochondrial membrane to continue cardiolipin synthesis. Fourth, magnesium-dependent phosphatidate cytidylyltransferase catalyzes the conversion of PA into CDP-diacylglycerol. Fifth, CDP-diacylglycerol--glycerol-3-phosphate 3-phosphatidyltransferase synthesizes phosphatidylglycerophosphate (PGP). Sixth, phosphatidylglycerophosphatase and protein-tyrosine phosphatase dephosphorylates PGP to form phosphatidylglycerol (PG). Last, cardiolipin synthase catalyzes the synthesis of cardiolipin by transferring a phosphatidyl group from a second CDP-diacylglycerol to PG. It requires a divalent metal cation cofactor.

Steps
1. NADH + Dihydroxyacetone phosphate + Hydrogen Ion => NAD + Glycerol 3-phosphate; catalyst: Glycerol-3-phosphate dehydrogenase [NAD(+)], cytoplasmic (Gpd1l)
2. Arachidonyl-CoA + Glycerol 3-phosphate => Coenzyme A + LPA(20:4(5Z,8Z,11Z,14Z)/0:0); catalyst: Glycerol-3-phosphate acyltransferase 2, mitochondrial (Gpat2)
3. Docosahexaenoyl-CoA + LPA(20:4(5Z,8Z,11Z,14Z)/0:0) => Coenzyme A + PA(20:4(5Z,8Z,11Z,14Z)/22:6(4Z,7Z,10Z,13Z,16Z,19Z)); catalyst: 1-acylglycerol-3-phosphate O-acyltransferase 1
4. Transport: PA(20:4(5Z,8Z,11Z,14Z)/22:6(4Z,7Z,10Z,13Z,16Z,19Z)) [Mitochondrial Outer Membrane] => PA(20:4(5Z,8Z,11Z,14Z)/22:6(4Z,7Z,10Z,13Z,16Z,19Z)) [Mitochondrial Inner Membrane]
5. Cytidine triphosphate + PA(20:4(5Z,8Z,11Z,14Z)/22:6(4Z,7Z,10Z,13Z,16Z,19Z)) => CDP-DG(20:4(5Z,8Z,11Z,14Z)/22:6(4Z,7Z,10Z,13Z,16Z,19Z)) + Pyrophosphate; catalyst: Phosphatidate cytidylyltransferase (Cds2); EC 2.7.7.41
6. CDP-DG(20:4(5Z,8Z,11Z,14Z)/22:6(4Z,7Z,10Z,13Z,16Z,19Z)) + Glycerol 3-phosphate => PGP(20:4(5Z,8Z,11Z,14Z)/22:6(4Z,7Z,10Z,13Z,16Z,19Z)) + Cytidine monophosphate; catalyst: CDP-diacylglycerol--glycerol-3-phosphate 3-phosphatidyltransferase (Pgs1); EC 2.7.8.5
7. PGP(20:4(5Z,8Z,11Z,14Z)/22:6(4Z,7Z,10Z,13Z,16Z,19Z)) + Water => PG(20:4(5Z,8Z,11Z,14Z)/22:6(4Z,7Z,10Z,13Z,16Z,19Z)) + Phosphate; catalyst: Phosphatidylglycerophosphatase and protein-tyrosine phosphatase 1 (Ptpmt1)
8. PG(20:4(5Z,8Z,11Z,14Z)/22:6(4Z,7Z,10Z,13Z,16Z,19Z)) + CDP-DG(22:6(4Z,7Z,10Z,13Z,16Z,19Z)/22:6(4Z,7Z,10Z,13Z,16Z,19Z)) => Cytidine monophosphate + CL(20:4(5Z,8Z,11Z,14Z)/22:6(4Z,7Z,10Z,13Z,16Z,19Z)/22:6(4Z,7Z,10Z,13Z,16Z,19Z)/22:6(4Z,7Z,10Z,13Z,16Z,19Z)); catalyst: Cardiolipin synthase (CMP-forming) (Crls1)

Linked pathways
Glycolysis via Dihydroxyacetone phosphate

Proteins
Phosphatidate cytidylyltransferase (Cds2, G3V8W2); Phosphatidylglycerophosphatase and protein-tyrosine phosphatase 1 (Ptpmt1, G3V7B6); CDP-diacylglycerol--glycerol-3-phosphate 3-phosphatidyltransferase (Pgs1, D4A5W8); Cardiolipin synthase (CMP-forming) (Crls1, Q5U2V5); Glycerol-3-phosphate dehydrogenase [NAD(+)] (Gpd1l, D3ZAP9); Glycerol-3-phosphate acyltransferase 2, mitochondrial (Gpat2, D3ZI76); 1-acylglycerol-3-phosphate O-acyltransferase 1

Metabolites
Arachidonyl-CoA; CDP-DG(20:4(5Z,8Z,11Z,14Z)/22:6(4Z,7Z,10Z,13Z,16Z,19Z)); CDP-DG(22:6(4Z,7Z,10Z,13Z,16Z,19Z)/22:6(4Z,7Z,10Z,13Z,16Z,19Z)); CL(20:4(5Z,8Z,11Z,14Z)/22:6(4Z,7Z,10Z,13Z,16Z,19Z)/22:6(4Z,7Z,10Z,13Z,16Z,19Z)/22:6(4Z,7Z,10Z,13Z,16Z,19Z)); Coenzyme A; Cytidine monophosphate; Cytidine triphosphate; Dihydroxyacetone phosphate; Docosahexaenoyl-CoA; Glycerol 3-phosphate; Hydrogen Ion; LPA(20:4(5Z,8Z,11Z,14Z)/0:0); NAD; NADH; PA(20:4(5Z,8Z,11Z,14Z)/22:6(4Z,7Z,10Z,13Z,16Z,19Z)); PG(20:4(5Z,8Z,11Z,14Z)/22:6(4Z,7Z,10Z,13Z,16Z,19Z)); PGP(20:4(5Z,8Z,11Z,14Z)/22:6(4Z,7Z,10Z,13Z,16Z,19Z)); Phosphate; Pyrophosphate; Water